L_lactis_310 (DriesClose/Validation-PaRMMoSaHN): L-serine biosynthesis II
Organism: an organism or community that the file does not name
4 reactions and 2 genes.

reaction | equation | compartment | EC | gene rule | PMID
L-Serine:pyruvate aminotransferase | Pyruvate + L-Serine <-> L-Alanine + Hydroxypyruvate | cytosol | 2.6.1.51 | MAHDIM_02840 | -
L-Serine:glyoxylate aminotransferase | Glyoxalate + L-Serine <-> Glycine + Hydroxypyruvate | cytosol | 2.6.1.45 | MAHDIM_02840 | -
D-Glycerate:NAD+ 2-oxidoreductase | NAD + Glycerate <-> H+ + NADH + Hydroxypyruvate | cytosol | 1.1.1.29 | MAHDIM_03335 | -
D-Glycerate:NADP+ 2-oxidoreductase | NADP + Glycerate <-> H+ + NADPH + Hydroxypyruvate | cytosol | 1.1.1.81 | MAHDIM_03335 | -